One subsystem of AGORA 1.03 Lactobacillus crispatus 125-2-CHN, a genome-scale metabolic model of Lactobacillus crispatus 125-2-CHN: 6 reactions and 3 genes.

reaction | equation | compartment | EC | gene rule | PMID
4-Hydroxy-L-threonine synthase | Water + O-Phospho-4-hydroxy-L-threonine => 4-Hydroxy-L-threonine + hydrogenphosphate | cytosol | 4.2.3, 4.2.3.1 | 575595.3.peg.454 | -
4-hydroxythreonine-4-phosphate dehydrogenase | 2-Amino-3-oxo-4-phosphonooxybutyrate + proton => 3-Amino-2-oxopropyl phosphate + carbon dioxide | cytosol | - | - | -
Erythrose 4-phosphate dehydrogenase | D-Erythrose 4-phosphate + Water + Nicotinamide adenine dinucleotide <=> 4-Phospho-D-erythronate + 2 proton + Nicotinamide adenine dinucleotide - reduced | cytosol | 1.2.1.72 | 575595.3.peg.267 | -
Pyridoxamine Kinase | ATP + Pyridoxamine => ADP + proton + Pyridoxamine 5-phosphate | cytosol | 2.7.1.35 | 575595.3.peg.319 | -
Pyridoxal Kinase | ATP + Pyridoxal => ADP + proton + Pyridoxal 5-phosphate | cytosol | 2.7.1.35 | 575595.3.peg.319 | -
Pyridoxine Kinase | ATP + Pyridoxine => ADP + proton + Pyridoxine 5-phosphate | cytosol | 2.7.1.35 | 575595.3.peg.319 | -

Genes: 575595.3.peg.454, 575595.3.peg.267, 575595.3.peg.319

Subsystem: Vitamin B6 metabolism